One subsystem of L_lactis_310 (DriesClose/Validation-PaRMMoSaHN), a genome-scale metabolic model of an organism or community that the file does not name: 9 reactions and 4 genes.

- Ribose 1-phosphate <-> ribose-5-phosphate in the cytosol. D-Ribose 1,5-phosphomutase (EC 5.4.2.7, 2.7.5.6), encoded by MAHDIM_05740.
- alpha-D-Hexose 1-phosphate <-> alpha-D-Hexose 6-phosphate in the cytosol. alpha-D-Hexose 1-phosphate 1,6-phosphomutase (EC 5.4.2.2, 2.7.5.1), no gene assigned.
- Phosphate + Starch -> Glucose-1-phosphate + Amylose in the cytosol. 1,4-alpha-D-Glucan:orthophosphate alpha-D-glucosyltransferase (EC 2.4.1.1), encoded by MAHDIM_04265.
- Glucose-1-phosphate <-> D-glucose-6-phosphate in the cytosol. alpha-D-Glucose 1-phosphate 1,6-phosphomutase (EC 5.4.2.2, 2.7.5.1), no gene assigned.
- Phosphate + branching glycogen <-> Glucose-1-phosphate + glycogen(n-1)branch in the cytosol. glycogen phosphorylase (EC 2.4.1.1), encoded by MAHDIM_04265.
- Glucose-1-phosphate <-> beta-D-Glucose 6-phosphate in the cytosol. alpha-D-glucose 1,6-phosphomutase (EC 5.4.2.2, 2.7.5.1), no gene assigned.
- H2O + Cyclomaltodextrin <-> Maltodextrin in the cytosol. Cyclomaltodextrin dextrin-hydrolase (decyclizing) (EC 3.2.1.54, 3.2.1.12, 3.2.1.13), encoded by MAHDIM_04270 or MAHDIM_09470.
- Ribose 1-phosphate <-> alpha-D-Ribose 5-phosphate in the cytosol. D-Ribose 1,5-phosphomutase (EC 5.4.2.7, 2.7.5.6), encoded by MAHDIM_05740.
- Phosphate + Dextrin -> Glucose-1-phosphate + Amylose in the cytosol. R06185 (EC 2.4.1.1), encoded by MAHDIM_04265.

Subsystem: starch degradation III